Nucleotide Salvage Pathway in an organism or community that the file does not name
Subsystem of Automatically generated model for Zebrafish-Muscle-wt - Zebrafish-Muscle-wt (SimonLammmm/ad-pd-retinoid), a genome-scale metabolic model of an organism or community that the file does not name. It holds 55 reactions.
The model file names no subsystems; reactions are grouped by the subsystem or pathway that their identifiers have in BiGG, VMH, KEGG or MetaCyc, so a group may be only a fragment of its pathway.

1. ATP diphosphate-lyase (cyclizing; 3',5'-cyclic-AMP-forming) [plasma membrane], EC 4.6.1.1
   ATP => Diphosphate + CAMP  (cytoplasm)

2. adenosine 3',5'-phosphate 5'-nucleotidohydrolase [cytosol], EC 3.1.4.17
   H2O + CAMP => AMP + H+  (cytoplasm)

3. ATP:AMP phosphotransferase [cytosol], EC 2.7.4.3
   ATP + AMP <=> 2 ADP  (cytoplasm)

4. ATP:UDP phosphotransferase [cytosol], EC 2.7.4.6
   ATP + UDP <=> ADP + UTP  (cytoplasm)

5. Adenosine 5'-monophosphate phosphohydrolase [cytosol], EC 3.1.3.5
   H2O + AMP => Phosphate + Adenosine  (cytoplasm)

6. ATP:adenosine 5'-phosphotransferase [cytosol], EC 2.7.1.20
   ATP + Adenosine => ADP + AMP + H+  (cytoplasm)

7. Adenosine:phosphate alpha-D-ribosyltransferase [cytosol], EC 2.4.2.1
   Phosphate + Adenosine <=> Adenine + Alpha-D-Ribose 1-phosphate  (cytoplasm)

8. Deoxyadenosine:orthophosphate ribosyltransferase [cytosol], EC 2.4.2.1
   Phosphate + Deoxyadenosine <=> Adenine + 2-Deoxy-D-ribose 1-phosphate  (cytoplasm)

9. Deoxyguanosine:orthophosphate ribosyltransferase [cytosol], EC 2.4.2.1
   Phosphate + Deoxyguanosine <=> Guanine + 2-Deoxy-D-ribose 1-phosphate  (cytoplasm)

10. deoxyuridine:orthophosphate 2-deoxy-D-ribosyltransferase; [cytosol], EC 2.4.2.1
   Phosphate + Deoxyuridine <=> Uracil + 2-Deoxy-D-ribose 1-phosphate  (cytoplasm)

11. UMP:diphosphate phospho-alpha-D-ribosyltransferase [cytosol], EC 2.4.2.9
   Diphosphate + UMP <=> Uracil + 5-Phospho-alpha-D-ribose 1-diphosphate  (cytoplasm)

12. Uridine:phosphate alpha-D-ribosyltransferase [cytosol], EC 2.4.2.3
   Phosphate + Uridine <=> Uracil + Alpha-D-Ribose 1-phosphate  (cytoplasm)

13. guanosine:phosphate alpha-D-ribosyltransferase [cytosol], EC 2.4.2.1
   Phosphate + Guanosine <=> Guanine + Alpha-D-Ribose 1-phosphate  (cytoplasm)

14. Guanine aminohydrolase [cytosol], EC 3.5.4.3
   H2O + Guanine => Ammonia + Xanthine  (cytoplasm)

15. Xanthosine:orthophosphate ribosyltransferase [cytosol], EC 2.4.2.1
   Phosphate + Xanthosine <=> Xanthine + Alpha-D-Ribose 1-phosphate  (cytoplasm)

16. AMP:diphosphate phospho-D-ribosyltransferase [cytosol], EC 2.4.2.7, 2.4.2.8
   Diphosphate + AMP => 5-Phospho-alpha-D-ribose 1-diphosphate + Adenine  (cytoplasm)

17. ATP:GDP phosphotransferase [cytosol], EC 2.7.4.6
   ATP + GDP <=> ADP + GTP  (cytoplasm)

18. GTP:pyruvate 2-O-phosphotransferase [cytosol], EC 2.7.1.40
   Pyruvate + GTP + H+ => GDP + Phosphoenolpyruvate  (cytoplasm)

19. GTP diphosphate-lyase (cyclizing; 3',5'-cyclic-GMP-forming) [plasma membrane], EC 4.6.1.2, 4.6.1.1
   GTP => Diphosphate + 3',5'-Cyclic GMP  (cytoplasm)

20. Guanosine 3',5'-cyclic phosphate 5'-nucleotidohydrolase [cytosol], EC 3.1.4.17, 3.1.4.35
   H2O + 3',5'-Cyclic GMP => GMP  (cytoplasm)

21. ATP:GMP phosphotransferase [cytosol], EC 2.7.4.8
   ATP + GMP <=> ADP + GDP  (cytoplasm)

22. Guanosine 5'-monophosphate phosphohydrolase [cytosol], EC 3.1.3.5
   H2O + GMP => Phosphate + Guanosine  (cytoplasm)

23. GMP:diphosphate 5-phospho-alpha-D-ribosyltransferase [cytosol], EC 2.4.2.7, 2.4.2.8
   Diphosphate + GMP => 5-Phospho-alpha-D-ribose 1-diphosphate + Guanine  (cytoplasm)

24. Cytidine-5'-monophosphate phosphohydrolase [cytosol], EC 3.1.3.5
   H2O + CMP => Phosphate + Cytidine  (cytoplasm)

25. ATP:cytidine 5'-phosphotransferase [cytosol], EC 2.7.1.48
   ATP + Cytidine => ADP + CMP  (cytoplasm)

26. Cytidine aminohydrolase [cytosol], EC 3.5.4.5
   H2O + Cytidine => Ammonia + Uridine  (cytoplasm)

27. ATP:uridine 5'-phosphotransferase [cytosol], EC 2.7.1.48
   ATP + Uridine => ADP + UMP  (cytoplasm)

28. ATP:UMP phosphotransferase [cytosol], EC 2.7.4.14
   ATP + UMP <=> ADP + UDP  (cytoplasm)

29. Uridine 5'-monophosphate phosphohydrolase [cytosol], EC 3.1.3.5
   H2O + UMP => Phosphate + Uridine  (cytoplasm)

30. GTP:uridine 5'-phosphotransferase [cytosol], EC 2.7.1.48
   GTP + Uridine => GDP + UMP  (cytoplasm)

31. ATP:CMP phosphotransferase [cytosol], EC 2.7.4.14
   ATP + CMP <=> ADP + CDP  (cytoplasm)

32. ATP:CDP phosphotransferase [cytosol], EC 2.7.4.6
   ATP + CDP <=> ADP + CTP  (cytoplasm)

33. 2'-Deoxycytidine diphosphate:oxidized-thioredoxin 2'-oxidoreductase [cytosol], EC 1.17.4.1
   CDP + Reduced thioredoxin => H2O + Oxidized thioredoxin + DCDP  (cytoplasm)

34. ATP:dCDP phosphotransferase [cytosol], EC 2.7.4.6
   ATP + DCDP <=> ADP + DCTP  (cytoplasm)

35. ADP-ribose ribophosphohydrolase [cytosol], EC 3.6.1.13
   H2O + ADPribose => AMP + Ribose 5-phosphate  (cytoplasm)

36. ATP:dAMP phosphotransferase [cytosol], EC 2.7.4.3
   ATP + DAMP <=> ADP + DADP  (cytoplasm)

37. ATP:dADP phosphotransferase [cytosol], EC 2.7.4.6
   ATP + DADP <=> ADP + DATP  (cytoplasm)

38. 2'-Deoxyguanosine 5'-monophosphate phosphohydrolase [cytosol], EC 3.1.3.5
   H2O + DGMP => Phosphate + Deoxyguanosine  (cytoplasm)

39. 2'-Deoxyadenosine 5'-diphosphate:oxidized-thioredoxin 2'-oxidoreductase [cytosol], EC 1.17.4.1
   ADP + Reduced thioredoxin => H2O + DADP + Oxidized thioredoxin  (cytoplasm)

40. 2'-Deoxyuridine 5'-diphosphate:oxidized-thioredoxin 2'-oxidoreductase [cytosol], EC 1.17.4.1
   UDP + Reduced thioredoxin => H2O + Oxidized thioredoxin + DUDP  (cytoplasm)

41. ATP:dUDP phosphotransferase [cytosol], EC 2.7.4.6
   ATP + DUDP <=> ADP + DUTP  (cytoplasm)

42. dUTP nucleotidohydrolase [cytosol], EC 3.6.1.23, 3.6.1.19
   H2O + DUTP => Diphosphate + DUMP  (cytoplasm)

43. 5,10-Methylenetetrahydrofolate:dUMP C-methyltransferase [cytosol], EC 2.1.1.45
   5,10-Methylenetetrahydrofolate + DUMP => DTMP + 7,8-Dihydrofolate  (cytoplasm)

44. Thymidylate 5'-phosphohydrolase [cytosol], EC 3.1.3.5
   H2O + DTMP => Phosphate + Thymidine  (cytoplasm)

45. ATP:dTMP phosphotransferase [cytosol], EC 2.7.4.9
   ATP + DTMP => ADP + DTDP  (cytoplasm)

46. ATP:dTDP phosphotransferase [cytosol], EC 2.7.4.6
   ATP + DTDP <=> ADP + DTTP  (cytoplasm)

47. 2'-Deoxyuridine 5'-diphosphate:oxidized-thioredoxin 2'-oxidoreductase [nucleus], EC 1.17.4.1
   UDP + Reduced thioredoxin => H2O + Oxidized thioredoxin + DUDP  (nucleoplasm)

48. 2'-Deoxyguanosine 5'-diphosphate:oxidized-thioredoxin 2'-oxidoreductase [cytosol], EC 1.17.4.1
   GDP + Reduced thioredoxin => H2O + Oxidized thioredoxin + DGDP  (cytoplasm)

49. ATP:dGDP phosphotransferase [cytosol], EC 2.7.4.6
   ATP + DGDP <=> ADP + DGTP  (cytoplasm)

50. ATP:dGMP phosphotransferase [cytosol], EC 2.7.4.8
   ATP + DGMP <=> ADP + DGDP  (cytoplasm)

51. 2'-Deoxyguanosine 5'-diphosphate:oxidized-thioredoxin 2'-oxidoreductase [nucleus], EC 1.17.4.1
   GDP + Reduced thioredoxin => H2O + Oxidized thioredoxin + DGDP  (nucleoplasm)

52. 2'-Deoxycytidine diphosphate:oxidized-thioredoxin 2'-oxidoreductase [nucleus], EC 1.17.4.1
   CDP + Reduced thioredoxin => H2O + Oxidized thioredoxin + DCDP  (nucleoplasm)

53. 2'-Deoxyadenosine 5'-monophosphate phosphohydrolase [cytosol], EC 3.1.3.5
   H2O + DAMP => Phosphate + Deoxyadenosine  (cytoplasm)

54. Xanthosine 5'-phosphate phosphohydrolase [cytosol], EC 3.1.3.5
   H2O + Xanthosine 5'-phosphate => Phosphate + Xanthosine  (cytoplasm)

55. N-Formyl-L-aspartate amidohydrolase [plasma membrane], EC 2.7.4.10, 2.7.4.4
   AMP + GTP <=> ADP + GDP  (cytoplasm)